One subsystem of AGORA2 Enterococcus faecalis TX0309A, a genome-scale metabolic model of Enterococcus faecalis TX0309A, version 2.01: 6 reactions and 7 genes.

1. Alkaline Phosphatase (Fostamatinib)
   O2 + R788 (Fostamatinib) => CO2 + H+ + phosphate + R406  (cytosol)
   Genes: 749503.3.238.peg

2. Chloramphenicol Microbiota nitroreduction
   Chloramphenicol + H+ + NADPH <=> H2O + NADP+ + Nitrosochloramphenicol  (cytosol)
   Genes: 749503.3.738.peg

3. Clonazepam Microbiota nitroreduction
   Clonazepam + 3 H+ + 3 NADPH <=> 7-Aminoclonazepam + 2 H2O + 3 NADP+  (cytosol)
   Genes: 749503.3.738.peg

4. Cytidine Deaminase (Gemcitabine)
   Gemcitabine + H2O + H+ => 2,2-Difluorodeoxyuridine + Ammonium  (cytosol)
   Genes: 749503.3.902.peg

5. Cytosine Deaminase (5-Fluorocytosine)
   5-Fluorocytosine + H2O + H+ => 5-Fluorouracil + Ammonium  (cytosol)
   Genes: 749503.3.1902.peg or 749503.3.1903.peg or 749503.3.750.peg or 749503.3.762.peg

6. Nitrazepam Microbiota nitroreduction
   3 H+ + 3 NADPH + Nitrazepam, Benzalin, Neozepam <=> 7-Amino Nitrozepam + 2 H2O + 3 NADP+  (cytosol)
   Genes: 749503.3.738.peg

Subsystem: Drug metabolism